AGORA2 Escherichia coli FDA507: Others
Organism: Escherichia coli FDA507
6 reactions and 8 genes.

- L-Carnitinyl-CoA <-> crotonobetainyl-CoA + H2O in the cytosol. Carnityl-CoA dehydratse (EC 4.2.1.149), encoded by BD37_RS24635 or WP_001303785.1. MetaNetX MNXR20191.
- 2,3-Dihydroxybenzoate + ATP + H+ -> (2,3-Dihydroxybenzoyl)adenylate + Diphosphate in the cytosol. 2,3-dihydroxybenzoate adenylate synthase (EC 2.7.7.58), encoded by BD37_RS21830. MetaNetX MNXR1543.
- L-Arginyl-Protein + H2O + H+ <-> Ammonium + Protein L-citrulline in the cytosol. Protein arginine iminohydrolase, encoded by BD37_RS22160.
- NADP+ + Protein dithiol <-> H+ + NADPH + Protein disulfide in the cytosol. NADPH protein-disulfide oxidoreductase, encoded by BD37_RS01260. MetaNetX MNXR7442.
- ATP + Dephospho-CoA + H+ <-> Adenine + 2-(5-triphosphoribosyl)-3-dephospho-CoA in the cytosol. triphosphoribosyl-dephospho-CoA synthase, encoded by WP_001295473.1 or BD37_RS09450.
- H2O + Peptide-L-methionine + Oxidized thioredoxin <-> Peptide-L-methionine (R)-S-oxide + Reduced thioredoxin in the cytosol. Peptide-methionine thioredoxin-disulfide S-oxidoreductase, encoded by BD37_RS13505. MetaNetX MNXR85179.